AGORA2 Escherichia coli str K 12 substr MG1655: Phenylalanine metabolism
Organism: Escherichia coli str K 12 substr MG1655
26 reactions and 27 genes.

1. 3-hydroxycinnamate hydroxylase (3HCINNMH), EC 1.14.13.-
   3-hydroxycinnamic acid + H+ + NADH + O2 -> 2,3-dihydroxicinnamic acid + H2O + NAD+  (cytosol)
   Genes: 511145.12.peg.355

2. 3-(3-hydroxy-phenyl)propionate hydroxylase (3HPPPNH), EC 1.14.13.-
   3-(3-hydroxy-phenyl)propionate + H+ + NADH + O2 -> 3-(2,3-Dihydroxyphenyl)propanoate + H2O + NAD+  (cytosol)
   Genes: 511145.12.peg.355

3. Cinnamate dioxygenase (CINNDO), EC 1.14.12.19, 1.14.12.-
   trans-Cinnamate + H+ + NADH + O2 -> cis-3-(3-carboxyethenyl)-3,5-cyclohexadiene-1,2-diol + NAD+  (cytosol)
   Genes: 511145.12.peg.2639 and 511145.12.peg.2640

4. 2,3-dihydroxycinnamate dehydrogenase (DHCIND), EC 1.3.1.87
   cis-3-(3-carboxyethenyl)-3,5-cyclohexadiene-1,2-diol + NAD+ -> 2,3-dihydroxicinnamic acid + H+ + NADH  (cytosol)
   Genes: 511145.12.peg.2642

5. 3-deoxy-D-arabino-heptulosonate 7-phosphate synthetase (DDPA), EC 4.1.2.15
   D-Erythrose 4-phosphate + H2O + Phosphoenolpyruvate -> 2-Dehydro-3-deoxy-D-arabino-heptonate 7-phosphate + phosphate  (cytosol)
   Genes: 511145.12.peg.1775 or 511145.12.peg.2699 or 511145.12.peg.779

6. 3-dehydroquinate synthase (DHQS), EC 4.2.3.4
   2-Dehydro-3-deoxy-D-arabino-heptonate 7-phosphate -> 3-Dehydroquinate + phosphate  (cytosol)
   Genes: 511145.12.peg.3482

7. 3-dehydroquinate dehydratase, irreversible (DHQTi), EC 4.2.1.10
   3-Dehydroquinate -> 3-Dehydroshikimate + H2O  (cytosol)
   Genes: 511145.12.peg.1764

8. shikimate dehydrogenase (SHK3Dr), EC 1.1.1.25
   3-Dehydroshikimate + H+ + NADPH <-> NADP+ + Shikimate  (cytosol)
   Genes: 511145.12.peg.1763 or 511145.12.peg.3375

9. shikimate kinase (SHKK), EC 2.7.1.71
   ATP + Shikimate -> ADP + H+ + Shikimate 5-phosphate  (cytosol)
   Genes: 511145.12.3483_1.peg

10. 3-phosphoshikimate 1-carboxyvinyltransferase (PSCVT), EC 2.5.1.19
   Phosphoenolpyruvate + Shikimate 5-phosphate <-> 5-O-(1-Carboxyvinyl)-3-phosphoshikimate + phosphate  (cytosol)
   Genes: 511145.12.939_6.peg

11. chorismate synthase (CHORS), EC 4.2.3.5
   5-O-(1-Carboxyvinyl)-3-phosphoshikimate -> chorismate + phosphate  (cytosol)
   Genes: 511145.12.2425.peg

12. chorismate mutase (CHORM), EC 5.4.99.5
   chorismate -> Prephenate  (cytosol)
   Genes: 511145.12.2697_10_13.peg or 511145.12.2698_10_23.peg or 511145.12.477_10.peg

13. L-arogenate:2-oxoglutarate aminotransferase (LARGNAT), EC 2.6.1.57
   L-Arogenate + Oxaloacetate <-> L-aspartate + Prephenate  (cytosol)
   Genes: 511145.12.2098_20.peg or 511145.12.4173_16.peg or 511145.12.959_21.peg

14. prephenate dehydratase (PPNDH), EC 4.2.1.51
   H+ + Prephenate -> CO2 + H2O + keto-phenylpyruvate  (cytosol)
   Genes: 511145.12.2697_10_13.peg

15. Phenylalanine Transaminase (PHETA1), EC 2.6.1.1, 2.6.1.42, 2.6.1.5, 2.6.1.57, 2.6.1.58, 2.6.1.9
   2-Oxoglutarate + L-phenylalanine <-> L-glutamate + keto-phenylpyruvate  (cytosol)
   Genes: 511145.12.2098_20.peg or 511145.12.4173_16.peg or 511145.12.959_21.peg

16. 2-hydroxy-6-ketonona-2,4-dienedioic acid hydrolase (HKNDDH), EC 3.7.1.-
   H2O + 2-Hydroxy-6-oxonona-2,4-diene-1,9-dioate -> H+ + 2-Oxopent-4-enoate + Succinate  (cytosol)
   Genes: 511145.12.peg.357

17. 2-oxopent-4-enoate hydratase (OP4ENH), EC 4.2.1.80
   H2O + 2-Oxopent-4-enoate -> 4-Hydroxy-2-oxopentanoate  (cytosol)
   Genes: 511145.12.peg.358

18. 4-hydroxy-2-oxopentanoate aldolase (HOPNTAL), EC 4.1.3.39
   4-Hydroxy-2-oxopentanoate -> Acetaldehyde + Pyruvate  (cytosol)
   Genes: 511145.12.peg.360

19. 2-hydroxy-6-ketononotrienedioate hydrolase (HKNTDH), EC 3.7.1.14
   H2O + 2-hydroxy-6-ketononatrienedioate -> Fumarate + H+ + 2-Oxopent-4-enoate  (cytosol)
   Genes: 511145.12.peg.357

20. Melilotate 3-monooxygenase (MELTOX), EC 1.14.13.4
   H+ + Melilotate + NADH + O2 -> 3-(2,3-Dihydroxyphenyl)propanoate + H2O + NAD+  (cytosol)
   Genes: 511145.12.peg.355

21. Phenylpropanoate Dioxygenase (PPPNDO), EC 1.14.12.19
   H+ + NADH + O2 + Phenylpropanoate -> cis-3-(3-carboxyethyl)-3,5-cyclohexadiene-1,2-diol + NAD+  (cytosol)
   Genes: 511145.12.peg.2639 and 511145.12.peg.2640 and 511145.12.peg.2641 and 511145.12.peg.2643

22. 2,3-dihydroxyphenylpropionate dehydrogenase (DHPPD), EC 1.3.1.87
   cis-3-(3-carboxyethyl)-3,5-cyclohexadiene-1,2-diol + NAD+ -> 3-(2,3-Dihydroxyphenyl)propanoate + H+ + NADH  (cytosol)
   Genes: 511145.12.peg.2642

23. Phenylacetaldehyde:NAD+ Oxidoreductase Phenylalanine Metabolism Styrene Degradation (r0545), EC 1.2.1.5
   H2O + NAD+ + phenylacetaldehyde -> 2 H+ + NADH + phenylacetate  (cytosol)
   Genes: 511145.12.peg.1448

24. Phenylacetate Coenzyme A Ligase (PACCOAL), EC 6.2.1.30
   ATP + CoA + phenylacetate -> AMP + phenylacetyl-CoA(4-) + Diphosphate  (cytosol)
   Genes: 511145.12.peg.1461

25. predicted multicomponent oxygenase/reductase subunit for phenylacetic acid degradation (PHACOAO), EC 1.14.13.149
   H2O + O2 + phenylacetyl-CoA(4-) -> cis-dihydrodiol derivative of phenylacetyl-CoA  (cytosol)

26. Beta-ketoadipyl-CoA thiolase (KACOAT2), EC 2.3.1.16
   CoA + cis-dihydrodiol derivative of phenylacetyl-CoA + H2O -> Acetyl-CoA + 3-hydroxyadipyl-CoA  (cytosol)